Glycerolipid metabolism - Brachyspira pilosicoli P43/6/78
KEGG pathway bpip00561
Organism: Brachyspira pilosicoli P43/6/78 (Prokaryotes > Bacteria > Spirochaetota > Brachyspira)
Projected from a reference pathway through KEGG orthologs, so not all of it need apply to this organism.
Only part of this genome's gene assignments is listed here.
Class: Metabolism > Lipid metabolism

Reactions:
  1-Acyl-sn-glycerol 3-phosphate => Phosphatidate. Phosphatidate + CoA <=> 1-Acyl-sn-glycerol 3-phosphate + Acyl-CoA (R02241, EC 2.3.1.51). Catalysed by 1-acyl-sn-glycerol-3-phosphate acyltransferase: BPP43_04845.
  Glycerol => sn-Glycerol 3-phosphate. ATP + Glycerol <=> ADP + sn-Glycerol 3-phosphate (R00847, EC 2.7.1.30). Catalysed by glycerol kinase: BPP43_11120.
  Acyl phosphate + sn-Glycerol 3-phosphate => 1-Acyl-sn-glycerol 3-phosphate. Acyl phosphate + sn-Glycerol 3-phosphate <=> 1-Acyl-sn-glycerol 3-phosphate + Orthophosphate (R12241, EC 2.3.1.275). Catalysed by acyl phosphate:glycerol-3-phosphate acyltransferase: BPP43_05435.
  1,2-Diacyl-sn-glycerol => 3-D-Glucosyl-1,2-diacylglycerol. UDP-glucose + 1,2-Diacyl-sn-glycerol <=> UDP + 3-D-Glucosyl-1,2-diacylglycerol (R02689, EC 2.4.1.315). Catalysed by processive 1,2-diacylglycerol beta-glucosyltransferase: BPP43_10380.
  3-D-Glucosyl-1,2-diacylglycerol => Diglucosyldiacylglycerol. 3-D-Glucosyl-1,2-diacylglycerol + UDP-glucose <=> Diglucosyldiacylglycerol + UDP (R04377, EC 2.4.1.315). Catalysed by processive 1,2-diacylglycerol beta-glucosyltransferase: BPP43_10380.
  Digalactosyl-diacylglycerol => 1,2-Diacyl-3-beta-D-galactosyl-sn-glycerol. Digalactosyl-diacylglycerol + H2O <=> 1,2-Diacyl-3-beta-D-galactosyl-sn-glycerol + D-Galactose (R04470, EC 3.2.1.22). Catalysed by alpha-galactosidase: BPP43_01660.
  D-Glyceraldehyde <=> D-Glycerate. D-Glyceraldehyde + NAD+ + H2O <=> D-Glycerate + NADH + H+ (R01752, EC 1.2.1.3). Catalysed by aldehyde dehydrogenase (NAD+): BPP43_04050.
  D-Glycerate => 2-Phospho-D-glycerate. D-Glycerate + ATP <=> 2-Phospho-D-glycerate + ADP (R08572, EC 2.7.1.165). Catalysed by glycerate 2-kinase: BPP43_12005.
  Glycerol <=> D-Glyceraldehyde. Glycerol + NADP+ <=> D-Glyceraldehyde + NADPH + H+ (R01041, EC 1.1.1.2). Catalysed by alcohol dehydrogenase (NADP+): BPP43_00595, BPP43_11400.
